One subsystem of 1236608.7 (emmamglass/PATHGENN), a genome-scale metabolic model of Moraxella catarrhalis BBH18: 3 reactions and 4 genes.
The model file names no subsystems; reactions are grouped by the subsystem or pathway that their identifiers have in BiGG, VMH, KEGG or MetaCyc, so a group may be only a fragment of its pathway.
The model names genes by KEGG entries, such as nmd:NMBG2136_1006. These are probably homologs, not this organism's own genes.

1. (5-Glutamyl)-peptide:amino-acid 5-glutamyltransferase, EC 2.3.2.2
   L-3-Cyanoalanine + L-Glutamate <=> gamma-Glutamyl-beta-cyanoalanine + H2O  (cytosol)
   Genes: nmd:NMBG2136_1006 or ngk:NGK_0941 or nmw:NMAA_0824

2. alpha-Aminopropiononitrile aminohydrolase, EC 3.5.5.1
   alpha-Aminopropiononitrile + 2 H2O + H+ <=> NH3 + D-Alanine  (cytosol)
   Genes: amc:MADE_1001325

3. gamma-Amino-gamma-cyanobutanoate aminohydrolase, EC 3.5.5.1
   4-Amino-4-cyanobutanoic acid + 2 H2O <=> D-Glutamate + NH3  (cytosol)
   Genes: amc:MADE_1001325

Genes: nmd:NMBG2136_1006, ngk:NGK_0941, nmw:NMAA_0824, amc:MADE_1001325

Subsystem: Cyanoamino acid metabolism